Histidine metabolism in an organism or community that the file does not name
Subsystem of iY75_1357 (pascalaldo/bigg_models_data), a genome-scale metabolic model of an organism or community that the file does not name. It holds 10 reactions and 9 genes.
The model file names no subsystems; reactions are grouped by the subsystem or pathway that their identifiers have in BiGG, VMH, KEGG or MetaCyc, so a group may be only a fragment of its pathway.

1. phosphoribosylpyrophosphate synthetase (PRPPS), EC 2.7.6.1
   ATP + alpha-D-Ribose 5-phosphate ⇌ AMP + H+ + 5-Phospho-alpha-D-ribose 1-diphosphate  (cytosol)
   Genes: Y75_p1179

2. ATP phosphoribosyltransferase (ATPPRT), EC 2.4.2.17
   ATP + 5-Phospho-alpha-D-ribose 1-diphosphate → Diphosphate + 1-(5-Phosphoribosyl)-ATP  (cytosol)
   Genes: Y75_p1982

3. phosphoribosyl-ATP pyrophosphatase (PRATPP), EC 3.6.1.31
   H2O + 1-(5-Phosphoribosyl)-ATP → H+ + Diphosphate + 1-(5-Phosphoribosyl)-AMP  (cytosol)
   Genes: Y75_p1989

4. phosphoribosyl-AMP cyclohydrolase (PRAMPC), EC 3.5.4.19
   H2O + 1-(5-Phosphoribosyl)-AMP → 1-(5-Phosphoribosyl)-5-[(5-phosphoribosylamino)methylideneamino]imidazole-4-carboxamide  (cytosol)
   Genes: Y75_p1989

5. 1-(5-phosphoribosyl)-5-[(5-phosphoribosylamino)methylideneamino)imidazole-4-carboxamide isomerase (PRMICI), EC 5.3.1.16
   1-(5-Phosphoribosyl)-5-[(5-phosphoribosylamino)methylideneamino]imidazole-4-carboxamide ⇌ 5-[(5-phospho-1-deoxyribulos-1-ylamino)methylideneamino]-1-(5-phosphoribosyl)imidazole-4-carboxamide  (cytosol)
   Genes: Y75_p1987

6. Imidazole-glycerol-3-phosphate synthase (IG3PS), EC 2.4.2.-, 4.1.3.-, 4.3.2.
   L-Glutamine + 5-[(5-phospho-1-deoxyribulos-1-ylamino)methylideneamino]-1-(5-phosphoribosyl)imidazole-4-carboxamide → 5-Amino-1-(5-Phospho-D-ribosyl)imidazole-4-carboxamide + D-erythro-1-(Imidazol-4-yl)glycerol 3-phosphate + L-Glutamate + H+  (cytosol)
   Genes: Y75_p1986 and Y75_p1988

7. imidazoleglycerol-phosphate dehydratase (IGPDH), EC 4.2.1.19
   D-erythro-1-(Imidazol-4-yl)glycerol 3-phosphate → H2O + 3-(Imidazol-4-yl)-2-oxopropyl phosphate  (cytosol)
   Genes: Y75_p1985

8. histidinol-phosphate transaminase (HSTPT), EC 2.6.1.9
   L-Glutamate + 3-(Imidazol-4-yl)-2-oxopropyl phosphate → 2-Oxoglutarate + L-Histidinol phosphate  (cytosol)
   Genes: Y75_p1984

9. histidinol-phosphatase (HISTP), EC 3.1.3.15
   H2O + L-Histidinol phosphate → L-Histidinol + Phosphate  (cytosol)
   Genes: Y75_p1985

10. histidinol dehydrogenase (HISTD), EC 1.1.1.23
   H2O + L-Histidinol + 2 NAD+ → 3 H+ + L-Histidine + 2 NADH  (cytosol)
   Genes: Y75_p1983